# Nitrogen metabolism - Actinomyces sp. HMT897
KEGG pathway acth00910
Organism: Actinomyces sp. HMT897 (Prokaryotes > Bacteria > Actinomycetota > Actinomyces)
Projected from a reference pathway through KEGG orthologs, so not all of it need apply to this organism.
Only part of this genome's gene assignments is listed here.
Class: Metabolism > Energy metabolism

The biological process of the nitrogen cycle is a complex interplay among different microorganisms catalyzing different reactions, where nitrogen is found in various oxidation states ranging from +5 in nitrate to -3 in ammonia. The core nitrogen cycle involves four reduction pathways and two oxidation pathways. Nitrogen fixation is the process of reducing atmospheric molecular nitrogen to ammonia, a biologically useful reduced form incorporated into amino acids and other vital compounds. The ability of fixing atmospheric nitrogen by the nitrogenase enzyme complex is present in restricted prokaryotes (diazotrophs). The other reduction pathways are assimilatory nitrate reduction and dissimilatory nitrate reduction both for conversion to ammonia, and denitrification. Denitrification is a respiration in which nitrate or nitrite is reduced as a terminal electron acceptor under low oxygen or anoxic conditions, producing gaseous nitrogen compounds (N2, NO and N2O) to the atmosphere. The two oxidation pathways are nitrification and anaerobic ammonium oxidation (anammox). Nitrification is the oxidation of ammonia (NH3) with oxygen into nitrite followed by the oxidation of nitrite into nitrate. The first step is performed by ammonia-oxidizing microorganisms (e.g., Nitrosomonas and Nitrosococcus) and the second step by nitrite-oxidizing microorganisms (e.g., Nitrobacter). Anammox is a biochemical process of oxidizing ammonium (NH4+) into dinitrogen gas (N2) using nitrite as an electron acceptor. It occurs in the anammoxosome, a membrane bound compartment inside the cytoplasm, of anammox bacteria (e.g., Planctomycetes).

## Denitrification, nitrate => nitrogen (module M00529, partly present)
1. Nitrate <=> Nitrite. Nitrite + Acceptor + H2O <=> Nitrate + Reduced acceptor (R00798, EC 1.7.99.-). Catalysed by nitrate reductase / nitrite oxidoreductase, alpha subunit: JJJ15_02755; nitrate reductase / nitrite oxidoreductase, beta subunit: narH (JJJ15_02760); nitrate reductase gamma subunit: narI (JJJ15_02770).
2. Nitrite => Nitric oxide. Nitric oxide + H2O + Ferricytochrome c <=> Nitrite + Ferrocytochrome c + H+ (R00783, EC 1.7.2.1). Catalysed by nitrite reductase (NO-forming): JJJ15_02700. Alternatively: Nitric oxide + H2O + Oxidized azurin <=> Nitrite + Reduced azurin + H+ (R00785, EC 1.7.2.1). Catalysed by nitrite reductase (NO-forming): JJJ15_02700.
3. Nitric oxide => Nitrous oxide. Reaction R00294.
4. Nitrous oxide => Nitrogen. Reaction R02804.

## Further reactions
  Nitrate => Nitrite. Nitrate + Hydroquinone <=> Nitrite + Quinone + H2O (R09497, EC 1.7.5.1). Catalysed by nitrate reductase / nitrite oxidoreductase, alpha subunit: JJJ15_02755; nitrate reductase / nitrite oxidoreductase, beta subunit: narH; nitrate reductase gamma subunit: narI.
  Carbamoyl phosphate => Carbamate. ATP + Carbamate <=> ADP + Carbamoyl phosphate (R01395, EC 2.7.2.2). Catalysed by carbamate kinase: JJJ15_02680.
  Ammonia => L-Glutamine. ATP + L-Glutamate + Ammonia <=> ADP + Orthophosphate + L-Glutamine (R00253, EC 6.3.1.2). Catalysed by glutamine synthetase: glnA (JJJ15_01440), glnA (JJJ15_01470), JJJ15_05980.
  L-Glutamate <=> Ammonia. L-Glutamate + NADP+ + H2O <=> 2-Oxoglutarate + Ammonia + NADPH + H+ (R00248, EC 1.4.1.4). Catalysed by glutamate dehydrogenase (NADP+): gdhA (JJJ15_09095).
